iML1515_RBA (SchubertP/DeleteriousGenes): Oxidative Phosphorylation
Organism: Escherichia coli str. K-12 substr. MG1655
79 reactions and 101 genes.

reaction | equation | compartment | EC | gene rule | PMID
CRNBTCT: Gamma-butyrobetainyl-CoA: carnitine CoA transferase | Gamma-butyrobetainyl-CoA + L-Carnitine + rev efficiency CRNBTCT_enzyme ⇌ L-Carnitinyl-CoA + Gamma-butyrobetaine + fwd efficiency CRNBTCT_enzyme | cytosol | 2.8.3.21 | caiB | -
CRNCBCT: Crotonobetainyl-CoA: carnitine CoA transferase | L-Carnitine + Crotonobetainyl-CoA + rev efficiency CRNCBCT_enzyme ⇌ L-Carnitinyl-CoA + Crotonobetaine + fwd efficiency CRNCBCT_enzyme | cytosol | 2.8.3.21 | caiB | -
CRNCDH: Carnityl-CoA dehydratse | L-Carnitinyl-CoA + rev efficiency CRNCDH_enzyme ⇌ Crotonobetainyl-CoA + H2O + fwd efficiency CRNCDH_enzyme | cytosol | 4.2.1.149 | caiD | -
CRNCAR: Carnitine-CoA racemase | L-Carnitinyl-CoA + rev efficiency CRNCAR_enzyme ⇌ D-carnitinyl-CoA + fwd efficiency CRNCAR_enzyme | cytosol | 5.1.1 | caiD | -
CTBTCAL2: Crotonobetaine-CoA Ligase | ATP + CoA + Crotonobetaine → ADP + Crotonobetainyl-CoA + Phosphate + fwd efficiency CTBTCAL2_enzyme | cytosol | - | caiC | -
TRDR: Thioredoxin reductase (NADPH) | H+ + NADPH + Oxidized thioredoxin → NADP+ + Reduced thioredoxin + fwd efficiency TRDR_enzyme | cytosol | 1.6.4.5, 1.8.1.9 | trxB | -
NADTRHD: NAD transhydrogenase | NAD+ + NADPH → NADH + NADP+ + fwd efficiency NADTRHD_enzyme | cytosol | 1.6.1.1, 1.6.1.2, 1.6.1.3 | sthA | -
THD2pp: NAD(P) transhydrogenase (periplasm) | 2 H+ [periplasm] + NADH [cytosol] + NADP+ [cytosol] → 2 H+ [cytosol] + NAD+ [cytosol] + NADPH [cytosol] + fwd efficiency THD2pp_enzyme [cytosol] | several | 1.6.1.1 | pntB and pntA | -
NADPHQR2: NADPH Quinone Reductase (Ubiquinone-8) | H+ + NADPH + Ubiquinone-8 → NADP+ + Ubiquinol-8 + fwd efficiency NADPHQR2_enzyme | cytosol | - | mdaB | -
PPK2: Polyphosphate kinase | ATP + Diphosphate → ADP + Inorganic triphosphate + fwd efficiency PPK2_enzyme | cytosol | - | ppk | -
PPK: Polyphosphate kinase | ATP + Phosphate → ADP + Diphosphate + fwd efficiency PPK_enzyme | cytosol | - | ppk | -
LDH_D2: D-lactate dehydrogenase | D-Lactate + Ubiquinone-8 → Pyruvate + Ubiquinol-8 + fwd efficiency LDH_D2_enzyme | cytosol | - | dld | -
POX: Pyruvate oxidase | H2O + Pyruvate + Ubiquinone-8 → Acetate + CO2 + Ubiquinol-8 + fwd efficiency POX_enzyme | cytosol | - | poxB | -
QMO2: Quinol monooxygenase (Ubiquinol-8) | 2 O2 + Ubiquinol-8 → 2 H+ + 2 Superoxide anion + Ubiquinone-8 + fwd efficiency QMO2_enzyme | cytosol | - | ygiN | -
CYTBO3_4pp: Cytochrome oxidase bo3 (ubiquinol-8: 4 protons) (periplasm) | 4 H+ [cytosol] + 0.5 O2 [cytosol] + Ubiquinol-8 [cytosol] → H2O [cytosol] + 4 H+ [periplasm] + Ubiquinone-8 [cytosol] + fwd efficiency CYTBO3_4pp_enzyme [cytosol] | several | - | cyoD and cyoC and cyoB and cyoA | -
SUCDi: Succinate dehydrogenase (irreversible) | Ubiquinone-8 + Succinate → Fumarate + Ubiquinol-8 + fwd efficiency SUCDi_enzyme | cytosol | - | sdhC and sdhD and sdhA and sdhB | -
NADH16pp: NADH dehydrogenase (ubiquinone-8 & 3 protons) (periplasm) | 4 H+ [cytosol] + NADH [cytosol] + Ubiquinone-8 [cytosol] → 3 H+ [periplasm] + NAD+ [cytosol] + Ubiquinol-8 [cytosol] + fwd efficiency NADH16pp_enzyme [cytosol] | several | 1.6.5.3 | nuoN and nuoM and nuoL and nuoK and nuoJ and nuoI and nuoH and nuoG and nuoF and nuoE and nuoC and nuoB and nuoA | -
CRNDCAL2: D-Carnitine-CoA Ligase | ATP + CoA + D-Carnitine → ADP + D-carnitinyl-CoA + Phosphate + fwd efficiency CRNDCAL2_enzyme | cytosol | - | caiC | -
CRNCAL2: Carnitine-CoA Ligase | ATP + CoA + L-Carnitine → ADP + L-Carnitinyl-CoA + Phosphate + fwd efficiency CRNCAL2_enzyme | cytosol | - | caiC | -
G3PD5_iso1: Glycerol-3-phosphate dehydrogenase (ubiquinone-8) (iso1) | Glycerol 3-phosphate + Ubiquinone-8 → Dihydroxyacetone phosphate + Ubiquinol-8 + fwd efficiency G3PD5_iso1_enzyme | cytosol | - | glpA and glpB and glpC | -
G3PD5_iso2: Glycerol-3-phosphate dehydrogenase (ubiquinone-8) (iso2) | Glycerol 3-phosphate + Ubiquinone-8 → Dihydroxyacetone phosphate + Ubiquinol-8 + fwd efficiency G3PD5_iso2_enzyme | cytosol | - | glpD | -
NADH5_iso1: NADH dehydrogenase (ubiquinone-8 ) (iso1) | H+ + NADH + Ubiquinone-8 → NAD+ + Ubiquinol-8 + fwd efficiency NADH5_iso1_enzyme | cytosol | - | kefF | -
NADH5_iso2: NADH dehydrogenase (ubiquinone-8 ) (iso2) | H+ + NADH + Ubiquinone-8 → NAD+ + Ubiquinol-8 + fwd efficiency NADH5_iso2_enzyme | cytosol | - | wrbA | -
NADH5_iso3: NADH dehydrogenase (ubiquinone-8 ) (iso3) | H+ + NADH + Ubiquinone-8 → NAD+ + Ubiquinol-8 + fwd efficiency NADH5_iso3_enzyme | cytosol | - | ndh | -
NADH5_iso4: NADH dehydrogenase (ubiquinone-8 ) (iso4) | H+ + NADH + Ubiquinone-8 → NAD+ + Ubiquinol-8 + fwd efficiency NADH5_iso4_enzyme | cytosol | - | yieF | -
ATPS4rpp_iso1: ATP synthase (four protons for one ATP) (periplasm) (iso1) | ADP [cytosol] + 4 H+ [periplasm] + Phosphate [cytosol] + rev efficiency ATPS4rpp_iso1_enzyme [cytosol] ⇌ ATP [cytosol] + H2O [cytosol] + 3 H+ [cytosol] + fwd efficiency ATPS4rpp_iso1_enzyme [cytosol] | several | 3.6.3.14 | atpC and atpD and atpG and atpA and atpH and atpF and atpE and atpB | -
ATPS4rpp_iso2: ATP synthase (four protons for one ATP) (periplasm) (iso2) | ADP [cytosol] + 4 H+ [periplasm] + Phosphate [cytosol] + rev efficiency ATPS4rpp_iso2_enzyme [cytosol] ⇌ ATP [cytosol] + H2O [cytosol] + 3 H+ [cytosol] + fwd efficiency ATPS4rpp_iso2_enzyme [cytosol] | several | 3.6.3.14 | atpC and atpD and atpG and atpA and atpH and atpF and atpE and atpB and atpI | -
GLCDpp_iso1: Glucose dehydrogenase (ubiquinone-8 as acceptor) (periplasm) (iso1) | D-Glucose [periplasm] + H2O [periplasm] + Ubiquinone-8 [cytosol] → D-Gluconate [periplasm] + H+ [periplasm] + Ubiquinol-8 [cytosol] + fwd efficiency GLCDpp_iso1_enzyme [cytosol] | several | - | gcd | -
GLCDpp_iso2: Glucose dehydrogenase (ubiquinone-8 as acceptor) (periplasm) (iso2) | D-Glucose [periplasm] + H2O [periplasm] + Ubiquinone-8 [cytosol] → D-Gluconate [periplasm] + H+ [periplasm] + Ubiquinol-8 [cytosol] + fwd efficiency GLCDpp_iso2_enzyme [cytosol] | several | - | yliI | -
CYTBDpp_iso1: Cytochrome oxidase bd (ubiquinol-8: 2 protons) (periplasm) (iso1) | 2 H+ [cytosol] + 0.5 O2 [cytosol] + Ubiquinol-8 [cytosol] → H2O [cytosol] + 2 H+ [periplasm] + Ubiquinone-8 [cytosol] + fwd efficiency CYTBDpp_iso1_enzyme [cytosol] | several | - | cydA and cydB and cydX | -
CYTBDpp_iso2: Cytochrome oxidase bd (ubiquinol-8: 2 protons) (periplasm) (iso2) | 2 H+ [cytosol] + 0.5 O2 [cytosol] + Ubiquinol-8 [cytosol] → H2O [cytosol] + 2 H+ [periplasm] + Ubiquinone-8 [cytosol] + fwd efficiency CYTBDpp_iso2_enzyme [cytosol] | several | - | appC and appB | -
L_LACD2_iso1: L-Lactate dehydrogenase (ubiquinone) (iso1) | L-Lactate + Ubiquinone-8 → Pyruvate + Ubiquinol-8 + fwd efficiency L_LACD2_iso1_enzyme | cytosol | 1.1.2.3 | ykgE and ykgF and ykgG | -
L_LACD2_iso2: L-Lactate dehydrogenase (ubiquinone) (iso2) | L-Lactate + Ubiquinone-8 → Pyruvate + Ubiquinol-8 + fwd efficiency L_LACD2_iso2_enzyme | cytosol | 1.1.2.3 | lldD | -
NO3R1pp_iso1: Nitrate reductase (Ubiquinol-8) (periplasm) (iso1) | 2 H+ [cytosol] + Nitrate [cytosol] + Ubiquinol-8 [cytosol] → H2O [cytosol] + 2 H+ [periplasm] + Nitrite [cytosol] + Ubiquinone-8 [cytosol] + fwd efficiency NO3R1pp_iso1_enzyme [cytosol] | several | - | narG and narH and narJ and narI | -
NTRIR2x: Nitrite Reductase (NADH) | 5 H+ + 3 NADH + Nitrite → 2 H2O + 3 NAD+ + Ammonium + fwd efficiency NTRIR2x_enzyme | cytosol | 1.7.1.15, 1.7.1.4 | nirB and nirD | -
NO3R1pp_iso2: Nitrate reductase (Ubiquinol-8) (periplasm) (iso2) | 2 H+ [cytosol] + Nitrate [cytosol] + Ubiquinol-8 [cytosol] → H2O [cytosol] + 2 H+ [periplasm] + Nitrite [cytosol] + Ubiquinone-8 [cytosol] + fwd efficiency NO3R1pp_iso2_enzyme [cytosol] | several | - | narV and narW and narY and narZ | -
HYD1pp_iso1: Hydrogenase (ubiquinone-8: 2 protons) (periplasm) (iso1) | Hydrogen [cytosol] + 2 H+ [cytosol] + Ubiquinone-8 [cytosol] → 2 H+ [periplasm] + Ubiquinol-8 [cytosol] + fwd efficiency HYD1pp_iso1_enzyme [cytosol] | several | - | hyaA and hyaB and hyaC | -
HYD1pp_iso2: Hydrogenase (ubiquinone-8: 2 protons) (periplasm) (iso2) | Hydrogen [cytosol] + 2 H+ [cytosol] + Ubiquinone-8 [cytosol] → 2 H+ [periplasm] + Ubiquinol-8 [cytosol] + fwd efficiency HYD1pp_iso2_enzyme [cytosol] | several | - | hycG and hycF and hycE and hycD and hycC and hycB | -
HYD1pp_iso3: Hydrogenase (ubiquinone-8: 2 protons) (periplasm) (iso3) | Hydrogen [cytosol] + 2 H+ [cytosol] + Ubiquinone-8 [cytosol] → 2 H+ [periplasm] + Ubiquinol-8 [cytosol] + fwd efficiency HYD1pp_iso3_enzyme [cytosol] | several | - | hybC and hybB and hybA and hybO | -
FDH4pp_iso1: Formate dehydrogenase (quinone-8) (periplasm) (iso1) | Formate [periplasm] + 2 H+ [cytosol] + Ubiquinone-8 [cytosol] → CO2 [periplasm] + H+ [periplasm] + Ubiquinol-8 [cytosol] + fwd efficiency FDH4pp_iso1_enzyme [cytosol] | several | - | fdnG and fdnH and fdnI | -
FDH4pp_iso2: Formate dehydrogenase (quinone-8) (periplasm) (iso2) | Formate [periplasm] + 2 H+ [cytosol] + Ubiquinone-8 [cytosol] → CO2 [periplasm] + H+ [periplasm] + Ubiquinol-8 [cytosol] + fwd efficiency FDH4pp_iso2_enzyme [cytosol] | several | - | fdoI and fdoH and fdoG | -
G3PD7: Glycerol-3-phosphate dehydrogenase (demethylmenaquinone-8) | 2-Demethylmenaquinone 8 + Glycerol 3-phosphate → 2-Demethylmenaquinol 8 + Dihydroxyacetone phosphate + fwd efficiency G3PD7_enzyme | cytosol | 1.1.99.5 | glpA and glpB and glpC | -
TMAOR2: Trimethylamine N-oxide reductase (demethylmenaquinol 8) | 2-Demethylmenaquinol 8 + H+ + Trimethylamine N-oxide → 2-Demethylmenaquinone 8 + H2O + Trimethylamine + fwd efficiency TMAOR2_enzyme | cytosol | - | dmsA and dmsB and dmsC | -
NADPHQR4: NADPH Quinone Reductase (2-Demethylmenaquinone-8) | 2-Demethylmenaquinone 8 + H+ + NADPH → 2-Demethylmenaquinol 8 + NADP+ + fwd efficiency NADPHQR4_enzyme | cytosol | - | mdaB | -
DMSOR2: Dimethyl sulfoxide reductase (Demethylmenaquinol 8) | 2-Demethylmenaquinol 8 + Dimethyl sulfoxide → 2-Demethylmenaquinone 8 + Dimethyl sulfide + H2O + fwd efficiency DMSOR2_enzyme | cytosol | - | dmsA and dmsB and dmsC | -
NADH18pp: NADH dehydrogenase (demethylmenaquinone-8 & 3 protons) (periplasm) | 2-Demethylmenaquinone 8 [cytosol] + 4 H+ [cytosol] + NADH [cytosol] → 2-Demethylmenaquinol 8 [cytosol] + 3 H+ [periplasm] + NAD+ [cytosol] + fwd efficiency NADH18pp_enzyme [cytosol] | several | 1.6.5.3 | nuoN and nuoM and nuoL and nuoK and nuoJ and nuoI and nuoH and nuoG and nuoF and nuoE and nuoC and nuoB and nuoA | -
DMSOR2pp: Dimethyl sulfoxide reductase (Demethylmenaquinol 8) (periplasm) | 2-Demethylmenaquinol 8 [cytosol] + Dimethyl sulfoxide [periplasm] → 2-Demethylmenaquinone 8 [cytosol] + Dimethyl sulfide [periplasm] + H2O [periplasm] + fwd efficiency DMSOR2pp_enzyme [cytosol] | several | - | torZ and torY | -
NADH9_iso1: NADH dehydrogenase (demethylmenaquinone-8 & 0 protons) (iso1) | 2-Demethylmenaquinone 8 + H+ + NADH → 2-Demethylmenaquinol 8 + NAD+ + fwd efficiency NADH9_iso1_enzyme | cytosol | - | kefF | -
TMAOR2pp_iso1: Trimethylamine N-oxide reductase (demethylmenaquinol 8) (periplasm) (iso1) | 2-Demethylmenaquinol 8 [cytosol] + H+ [periplasm] + Trimethylamine N-oxide [periplasm] → 2-Demethylmenaquinone 8 [cytosol] + H2O [periplasm] + Trimethylamine [periplasm] + fwd efficiency TMAOR2pp_iso1_enzyme [cytosol] | several | - | torC and torA | -
NADH9_iso2: NADH dehydrogenase (demethylmenaquinone-8 & 0 protons) (iso2) | 2-Demethylmenaquinone 8 + H+ + NADH → 2-Demethylmenaquinol 8 + NAD+ + fwd efficiency NADH9_iso2_enzyme | cytosol | - | wrbA | -
TMAOR2pp_iso2: Trimethylamine N-oxide reductase (demethylmenaquinol 8) (periplasm) (iso2) | 2-Demethylmenaquinol 8 [cytosol] + H+ [periplasm] + Trimethylamine N-oxide [periplasm] → 2-Demethylmenaquinone 8 [cytosol] + H2O [periplasm] + Trimethylamine [periplasm] + fwd efficiency TMAOR2pp_iso2_enzyme [cytosol] | several | - | torZ and torY | -
NADH9_iso3: NADH dehydrogenase (demethylmenaquinone-8 & 0 protons) (iso3) | 2-Demethylmenaquinone 8 + H+ + NADH → 2-Demethylmenaquinol 8 + NAD+ + fwd efficiency NADH9_iso3_enzyme | cytosol | - | ndh | -
NADH9_iso4: NADH dehydrogenase (demethylmenaquinone-8 & 0 protons) (iso4) | 2-Demethylmenaquinone 8 + H+ + NADH → 2-Demethylmenaquinol 8 + NAD+ + fwd efficiency NADH9_iso4_enzyme | cytosol | - | yieF | -
HYD3pp_iso1: Hydrogenase (Demethylmenaquinone-8: 2 protons) (periplasm) (iso1) | 2-Demethylmenaquinone 8 [cytosol] + Hydrogen [cytosol] + 2 H+ [cytosol] → 2-Demethylmenaquinol 8 [cytosol] + 2 H+ [periplasm] + fwd efficiency HYD3pp_iso1_enzyme [cytosol] | several | 1.18.99.1 | hyaA and hyaB and hyaC | -
HYD3pp_iso2: Hydrogenase (Demethylmenaquinone-8: 2 protons) (periplasm) (iso2) | 2-Demethylmenaquinone 8 [cytosol] + Hydrogen [cytosol] + 2 H+ [cytosol] → 2-Demethylmenaquinol 8 [cytosol] + 2 H+ [periplasm] + fwd efficiency HYD3pp_iso2_enzyme [cytosol] | several | 1.18.99.1 | hybC and hybB and hybA and hybO | -
G3PD6: Glycerol-3-phosphate dehydrogenase (menaquinone-8) | Glycerol 3-phosphate + Menaquinone 8 → Dihydroxyacetone phosphate + Menaquinol 8 + fwd efficiency G3PD6_enzyme | cytosol | - | glpA and glpB and glpC | -
DMSOR1pp: Dimethyl sulfoxide reductase (Menaquinol 8) (periplasm) | Dimethyl sulfoxide [periplasm] + Menaquinol 8 [cytosol] → Dimethyl sulfide [periplasm] + H2O [periplasm] + Menaquinone 8 [cytosol] + fwd efficiency DMSOR1pp_enzyme [cytosol] | several | - | torZ and torY | -
NADPHQR3: NADPH Quinone Reductase (Menaquinone-8) | H+ + Menaquinone 8 + NADPH → Menaquinol 8 + NADP+ + fwd efficiency NADPHQR3_enzyme | cytosol | - | mdaB | -
CYTBD2pp: Cytochrome oxidase bd (menaquinol-8: 2 protons) (periplasm) | 2 H+ [cytosol] + Menaquinol 8 [cytosol] + 0.5 O2 [cytosol] → H2O [cytosol] + 2 H+ [periplasm] + Menaquinone 8 [cytosol] + fwd efficiency CYTBD2pp_enzyme [cytosol] | several | - | appC and appB | -
NADH17pp: NADH dehydrogenase (menaquinone-8 & 3 protons) (periplasm) | 4 H+ [cytosol] + Menaquinone 8 [cytosol] + NADH [cytosol] → 3 H+ [periplasm] + Menaquinol 8 [cytosol] + NAD+ [cytosol] + fwd efficiency NADH17pp_enzyme [cytosol] | several | 1.6.5.3 | nuoN and nuoM and nuoL and nuoK and nuoJ and nuoI and nuoH and nuoG and nuoF and nuoE and nuoC and nuoB and nuoA | -
QMO3: Quinol monooxygenase (menaquinol 8) | Menaquinol 8 + 2 O2 → 2 H+ + Menaquinone 8 + 2 Superoxide anion + fwd efficiency QMO3_enzyme | cytosol | - | ygiN | -
NADH10_iso1: NADH dehydrogenase (menaquinone-8 & 0 protons) (iso1) | H+ + Menaquinone 8 + NADH → Menaquinol 8 + NAD+ + fwd efficiency NADH10_iso1_enzyme | cytosol | - | kefF | -
DMSOR1_iso1: Dimethyl sulfoxide reductase (Menaquinol 8) (iso1) | Dimethyl sulfoxide + Menaquinol 8 → Dimethyl sulfide + H2O + Menaquinone 8 + fwd efficiency DMSOR1_iso1_enzyme | cytosol | - | dmsA and dmsB and dmsC | -
NADH10_iso2: NADH dehydrogenase (menaquinone-8 & 0 protons) (iso2) | H+ + Menaquinone 8 + NADH → Menaquinol 8 + NAD+ + fwd efficiency NADH10_iso2_enzyme | cytosol | - | wrbA | -
DMSOR1_iso2: Dimethyl sulfoxide reductase (Menaquinol 8) (iso2) | Dimethyl sulfoxide + Menaquinol 8 → Dimethyl sulfide + H2O + Menaquinone 8 + fwd efficiency DMSOR1_iso2_enzyme | cytosol | - | ynfE and ynfF and ynfG and ynfH | -
NADH10_iso3: NADH dehydrogenase (menaquinone-8 & 0 protons) (iso3) | H+ + Menaquinone 8 + NADH → Menaquinol 8 + NAD+ + fwd efficiency NADH10_iso3_enzyme | cytosol | - | ndh | -
TMAOR1_iso1: Trimethylamine N-oxide reductase (menaquinol 8) (iso1) | H+ + Menaquinol 8 + Trimethylamine N-oxide → H2O + Menaquinone 8 + Trimethylamine + fwd efficiency TMAOR1_iso1_enzyme | cytosol | - | dmsA and dmsB and dmsC | -
NADH10_iso4: NADH dehydrogenase (menaquinone-8 & 0 protons) (iso4) | H+ + Menaquinone 8 + NADH → Menaquinol 8 + NAD+ + fwd efficiency NADH10_iso4_enzyme | cytosol | - | yieF | -
TMAOR1_iso2: Trimethylamine N-oxide reductase (menaquinol 8) (iso2) | H+ + Menaquinol 8 + Trimethylamine N-oxide → H2O + Menaquinone 8 + Trimethylamine + fwd efficiency TMAOR1_iso2_enzyme | cytosol | - | ynfE and ynfF and ynfG and ynfH | -
HYD2pp_iso1: Hydrogenase (menaquinone8: 2 protons) (periplasm) (iso1) | Hydrogen [cytosol] + 2 H+ [cytosol] + Menaquinone 8 [cytosol] → 2 H+ [periplasm] + Menaquinol 8 [cytosol] + fwd efficiency HYD2pp_iso1_enzyme [cytosol] | several | - | hyaA and hyaB and hyaC | -
NO3R2pp_iso1: Nitrate reductase (Menaquinol-8) (periplasm) (iso1) | 2 H+ [cytosol] + Menaquinol 8 [cytosol] + Nitrate [cytosol] → H2O [cytosol] + 2 H+ [periplasm] + Menaquinone 8 [cytosol] + Nitrite [cytosol] + fwd efficiency NO3R2pp_iso1_enzyme [cytosol] | several | - | narG and narH and narJ and narI | -
HYD2pp_iso2: Hydrogenase (menaquinone8: 2 protons) (periplasm) (iso2) | Hydrogen [cytosol] + 2 H+ [cytosol] + Menaquinone 8 [cytosol] → 2 H+ [periplasm] + Menaquinol 8 [cytosol] + fwd efficiency HYD2pp_iso2_enzyme [cytosol] | several | - | hybC and hybB and hybA and hybO | -
NO3R2pp_iso2: Nitrate reductase (Menaquinol-8) (periplasm) (iso2) | 2 H+ [cytosol] + Menaquinol 8 [cytosol] + Nitrate [cytosol] → H2O [cytosol] + 2 H+ [periplasm] + Menaquinone 8 [cytosol] + Nitrite [cytosol] + fwd efficiency NO3R2pp_iso2_enzyme [cytosol] | several | - | narV and narW and narY and narZ | -
L_LACD3_iso1: L-Lactate dehydrogenase (menaquinone) (iso1) | L-Lactate + Menaquinone 8 → Menaquinol 8 + Pyruvate + fwd efficiency L_LACD3_iso1_enzyme | cytosol | 1.1.2.3 | ykgE and ykgF and ykgG | -
TMAOR1pp_iso1: Trimethylamine N-oxide reductase (menaquinol 8) (periplasm) (iso1) | H+ [periplasm] + Menaquinol 8 [cytosol] + Trimethylamine N-oxide [periplasm] → H2O [periplasm] + Menaquinone 8 [cytosol] + Trimethylamine [periplasm] + fwd efficiency TMAOR1pp_iso1_enzyme [cytosol] | several | - | torC and torA | -
L_LACD3_iso2: L-Lactate dehydrogenase (menaquinone) (iso2) | L-Lactate + Menaquinone 8 → Menaquinol 8 + Pyruvate + fwd efficiency L_LACD3_iso2_enzyme | cytosol | 1.1.2.3 | lldD | -
TMAOR1pp_iso2: Trimethylamine N-oxide reductase (menaquinol 8) (periplasm) (iso2) | H+ [periplasm] + Menaquinol 8 [cytosol] + Trimethylamine N-oxide [periplasm] → H2O [periplasm] + Menaquinone 8 [cytosol] + Trimethylamine [periplasm] + fwd efficiency TMAOR1pp_iso2_enzyme [cytosol] | several | - | torZ and torY | -
FDH5pp_iso1: Formate Dehydrogenase (menaquinone-8) (periplasm) (iso1) | Formate [periplasm] + 2 H+ [cytosol] + Menaquinone 8 [cytosol] → CO2 [periplasm] + H+ [periplasm] + Menaquinol 8 [cytosol] + fwd efficiency FDH5pp_iso1_enzyme [cytosol] | several | - | fdnG and fdnH and fdnI | -
FDH5pp_iso2: Formate Dehydrogenase (menaquinone-8) (periplasm) (iso2) | Formate [periplasm] + 2 H+ [cytosol] + Menaquinone 8 [cytosol] → CO2 [periplasm] + H+ [periplasm] + Menaquinol 8 [cytosol] + fwd efficiency FDH5pp_iso2_enzyme [cytosol] | several | - | fdoI and fdoH and fdoG | -